biomass reaction in Arabidopsis thaliana
Subsystem of Arnold2014_WT_Cntl_Loopless_Rmin (HAHerrmann/FluxSamplingCol0Fum2), a genome-scale metabolic model of Arabidopsis thaliana. It holds 4 reactions.

1. Amino acid composition
   Tryptophan + Proline + Serine + Phenylalanine + Glutamate + Alanine + Cysteine + Arginine + Aspartate + Threonine + Glutamine + Tyrosine + Valine + Asparagine + Isoleucine + Lysine + Histidine + Glycine + Methionine + Leucine →  (cytosol)

2. Carbon limiting biomass
   2.27742 Maltose [cytosol] + 0.40478 Guanosine triphosphate [cytosol] + 0.49638 Cytidine triphosphate [cytosol] + 363.883 Cellulose, 2 repeat units [cytosol] + 1.30199 Succinate [mitochondrion] + 64.1977 Arginine [cytosol] + 27.9121 Cysteine [cytosol] + 0.68091 2-Deoxyadenosine 5-triphosphate [cytosol] + 0.61307 Uridine triphosphate [cytosol] + 45.7267 Glutamine [cytosol] + 245.77 Glycine [cytosol] + 132.782 Serine [cytosol] + 61.8204 Asparagine [cytosol] + 125.429 Threonine [cytosol] + 0.58559 Adenosine triphosphate [cytosol] + 103.376 Glutamate [cytosol] + 0.37141 2-Deoxyguanosine 5-triphosphate [cytosol] + 45.3982 Sucrose [cytosol] + 0.31189 Shikimate [chloroplast] + 30.3798 Methionine [cytosol] + 142.422 Leucine [cytosol] + 90.6841 Aspartate [cytosol] + 96.8832 Proline [cytosol] + 5.53164 Urea [mitochondrion] + 14.7742 Fructose [cytosol] + 14.6073 Ornithine [chloroplast] + 131.213 Valine [cytosol] + 77.5839 Fumarate [mitochondrion] + 0.40366 2-Deoxycytidine 5-triphosphate [cytosol] + 92.8976 Lysine [cytosol] + 0.69281 2-Deoxythymidine 5-triphosphate [cytosol] + 0.15305 GABA, 4-Aminobutyrate [cytosol] + 29.8197 Histidine [cytosol] + 42.3346 Tyrosine [cytosol] + 59.6508 Phenylalanine [cytosol] + 207.461 Alanine [cytosol] + 80.5717 Isoleucine [cytosol] + 779.97 Malonyl-acyl-carrier-protein [chloroplast] + 38.112 Malate [mitochondrion] + 15.0859 Tryptophan [cytosol] + 33.8494 Glucose [cytosol] + 1.15818 Trehalose [cytosol] + 227.347 Starch, X+2 glucose units [chloroplast] → 2673.89 H+, proton [chloroplast] + 779.97 Acyl-carrier protein [chloroplast]

3. Nitrogen limiting biomass
   5.37965 Maltose [cytosol] + 0.42916 Guanosine triphosphate [cytosol] + 0.52628 Cytidine triphosphate [cytosol] + 363.883 Cellulose, 2 repeat units [cytosol] + 1.62992 Succinate [mitochondrion] + 142.535 Arginine [cytosol] + 47.3624 Cysteine [cytosol] + 0.72193 2-Deoxyadenosine 5-triphosphate [cytosol] + 0.65 Uridine triphosphate [cytosol] + 84.1204 Glutamine [cytosol] + 415.158 Glycine [cytosol] + 224.023 Serine [cytosol] + 110.85 Asparagine [cytosol] + 204.616 Threonine [cytosol] + 0.62086 Adenosine triphosphate [cytosol] + 176.895 Glutamate [cytosol] + 0.39378 2-Deoxyguanosine 5-triphosphate [cytosol] + 87.0151 Sucrose [cytosol] + 0.19059 Shikimate [chloroplast] + 51.8182 Methionine [cytosol] + 241.743 Leucine [cytosol] + 154.489 Aspartate [cytosol] + 164.003 Proline [cytosol] + 10.3653 Urea [mitochondrion] + 10.6691 Fructose [cytosol] + 9.64682 Ornithine [chloroplast] + 222.618 Valine [cytosol] + 11.5874 Fumarate [mitochondrion] + 0.42798 2-Deoxycytidine 5-triphosphate [cytosol] + 159.107 Lysine [cytosol] + 0.73455 2-Deoxythymidine 5-triphosphate [cytosol] + 0.58323 GABA, 4-Aminobutyrate [cytosol] + 50.5994 Histidine [cytosol] + 71.7365 Tyrosine [cytosol] + 101.656 Phenylalanine [cytosol] + 351.016 Alanine [cytosol] + 136.842 Isoleucine [cytosol] + 826.957 Malonyl-acyl-carrier-protein [chloroplast] + 10.8986 Malate [mitochondrion] + 26.6481 Tryptophan [cytosol] + 23.5392 Glucose [cytosol] + 2.82436 Trehalose [cytosol] + 335.543 Starch, X+2 glucose units [chloroplast] → 5581.92 H+, proton [chloroplast] + 826.957 Acyl-carrier protein [chloroplast] Closed in the default model.

4. Light limiting biomass
   2.60958 Maltose [cytosol] + 0.40478 Guanosine triphosphate [cytosol] + 0.49638 Cytidine triphosphate [cytosol] + 363.883 Cellulose, 2 repeat units [cytosol] + 0.98709 Succinate [mitochondrion] + 74.6825 Arginine [cytosol] + 31.1176 Cysteine [cytosol] + 0.68091 2-Deoxyadenosine 5-triphosphate [cytosol] + 0.61307 Uridine triphosphate [cytosol] + 51.2643 Glutamine [cytosol] + 273.483 Glycine [cytosol] + 147.499 Serine [cytosol] + 70.5431 Asparagine [cytosol] + 136.683 Threonine [cytosol] + 0.58559 Adenosine triphosphate [cytosol] + 116.394 Glutamate [cytosol] + 0.37141 2-Deoxyguanosine 5-triphosphate [cytosol] + 30.6684 Sucrose [cytosol] + 0.37924 Shikimate [chloroplast] + 33.615 Methionine [cytosol] + 158.771 Leucine [cytosol] + 101.038 Aspartate [cytosol] + 108.037 Proline [cytosol] + 2.84043 Urea [mitochondrion] + 12.0349 Fructose [cytosol] + 1.58654 Ornithine [chloroplast] + 146.269 Valine [cytosol] + 67.2073 Fumarate [mitochondrion] + 0.40366 2-Deoxycytidine 5-triphosphate [cytosol] + 103.594 Lysine [cytosol] + 0.69281 2-Deoxythymidine 5-triphosphate [cytosol] + 0.09401 GABA, 4-Aminobutyrate [cytosol] + 33.2443 Histidine [cytosol] + 47.0292 Tyrosine [cytosol] + 66.6617 Phenylalanine [cytosol] + 230.671 Alanine [cytosol] + 89.8269 Isoleucine [cytosol] + 779.97 Malonyl-acyl-carrier-protein [chloroplast] + 50.9964 Malate [mitochondrion] + 16.871 Tryptophan [cytosol] + 18.4787 Glucose [cytosol] + 0.57736 Trehalose [cytosol] + 294.862 Starch, X+2 glucose units [chloroplast] → 3125.54 H+, proton [chloroplast] + 779.97 Acyl-carrier protein [chloroplast] Closed in the default model.